2702.335 (emmamglass/bacterialvaginosis_interactions): Selenocompound metabolism
Organism: Gardnerella vaginalis
4 reactions and 11 genes.
The model file names no subsystems; reactions are grouped by the subsystem or pathway that their identifiers have in BiGG, VMH, KEGG or MetaCyc, so a group may be only a fragment of its pathway.
The model names genes by KEGG entries, such as tpr:Tpau_2496. These are probably homologs, not this organism's own genes.

- 3 NADPH + Selenite + 4 H+ <-> 3 H2O + 3 NADP + Selenide in the cytosol. Hydrogen selenide:NADP+ oxidoreductase (EC 1.8.1.-, 1.8.1.9), encoded by tpr:Tpau_2496 or sfu:Sfum_3874 or gva:HMPREF0424_0054 or ffa:FFWV33_10370.
- Methylselenic acid + 2 NADPH + 3 H+ <-> Methaneselenol + 2 H2O + 2 NADP in the cytosol. methaneselenol:NADP+ oxidoreductase (EC 1.8.1.9), encoded by tpr:Tpau_2496 or sfu:Sfum_3874 or gva:HMPREF0424_0054 or ffa:FFWV33_10370.
- Selenate + ATP <-> PPi + Adenylylselenate in the cytosol. ATP:selenate adenylyltransferase (EC 2.7.7.4), encoded by abq:ABAZ39_06030 or gak:X907_0578 or rpe:RPE_1761 or pmob:HG718_01310 or azt:TSH58p_03810.
- 5-Methyltetrahydropteroyltri-L-glutamate + Selenohomocysteine <-> Tetrahydropteroyltri-L-glutamate + Selenomethionine in the cytosol. 5-methyltetrahydropteroyltri-L-glutamate:L-selenohomocysteine Se-methyltransferase (EC 2.1.1.13, 2.1.1.14), encoded by daa:AKL17_2636 or gva:HMPREF0424_0934.